EMBL GEMs Lactonifactor longoviformis DSM 17459: Glycerophospholipid metabolism
Organism: Lactonifactor longoviformis DSM 17459
72 reactions and 12 genes.
The model file names no subsystems; reactions are grouped by the subsystem or pathway that their identifiers have in BiGG, VMH, KEGG or MetaCyc, so a group may be only a fragment of its pathway.

1. 2-acyl-glycerophospho-ethanolamine acyltransferase (n-C12:0) (2AGPEAT120)
   2-Acyl-sn-glycero-3-phosphoethanolamine (n-C12:0) + ATP + Dodecanoate (n-C12:0) -> AMP + Phosphatidylethanolamine (didodecanoyl, n-C12:0) + Diphosphate  (cytosol)

2. 2-acyl-glycerophospho-ethanolamine acyltransferase (n-C14:1) (2AGPEAT141)
   2-Acyl-sn-glycero-3-phosphoethanolamine (n-C14:1) + ATP + Tetradecenoate (n-C14:1) -> AMP + Phosphatidylethanolamine (ditetradec-7-enoyl, n-C14:1) + Diphosphate  (cytosol)

3. 2-acyl-glycerophospho-ethanolamine acyltransferase (n-C16:1) (2AGPEAT161)
   2-Acyl-sn-glycero-3-phosphoethanolamine (n-C16:1) + ATP + Hexadecenoate (n-C16:1) -> AMP + Phosphatidylethanolamine (dihexadec-9enoyl, n-C16:1) + Diphosphate  (cytosol)

4. 2-acyl-glycerophospho-ethanolamine acyltransferase (n-C18:0) (2AGPEAT180), EC 2.3.1.40
   2-Acyl-sn-glycero-3-phosphoethanolamine (n-C18:0) + ATP + Octadecanoate (n-C18:0) -> AMP + Phosphatidylethanolamine (dioctadecanoyl, n-C18:0) + Diphosphate  (cytosol)

5. 2-acyl-glycerophospho-ethanolamine acyltransferase (n-C18:1) (2AGPEAT181)
   2-Acyl-sn-glycero-3-phosphoethanolamine (n-C18:1) + ATP + Octadecenoate (n-C18:1) -> AMP + Phosphatidylethanolamine (dioctadec-11-enoyl, n-C18:1) + Diphosphate  (cytosol)

6. Lysophospholipase L2 (2-acylglycerophosphotidate, n-C14:0) (LPLIPAL2A140), EC 3.1.1.5
   2-tetradecanoyl-sn-glycerol 3-phosphate + H2O -> Glycerol 3-phosphate + 2 H+ + Tetradecanoate (n-C14:0)  (cytosol)

7. Glycerol-3-phosphate acyltransferase (C12:0) (G3PAT120), EC 2.3.1.15
   Dodecanoyl-ACP (n-C12:0ACP) + Glycerol 3-phosphate -> 1-dodecanoyl-sn-glycerol 3-phosphate + Acyl carrier protein  (cytosol)
   Genes: WP_072852151.1

8. 1-tetradecanoyl-sn-glycerol 3-phosphate O-acyltransferase (n-C12:0) (AGPAT120), EC 2.3.1.51
   1-dodecanoyl-sn-glycerol 3-phosphate + Dodecanoyl-ACP (n-C12:0ACP) -> Acyl carrier protein + 1,2-didodecanoyl-sn-glycerol 3-phosphate  (cytosol)
   Genes: WP_072854385.1

9. CDP-diacylglycerol synthetase (n-C12:0) (DASYN120), EC 2.7.7.41
   CTP + H+ + 1,2-didodecanoyl-sn-glycerol 3-phosphate -> CDP-1,2-didodecanoylglycerol + Diphosphate  (cytosol)
   Genes: WP_072848369.1 or WP_072850136.1

10. Phosphatidylglycerol synthase (n-C12:0) (PGSA120), EC 2.7.8.5
   CDP-1,2-didodecanoylglycerol + Glycerol 3-phosphate -> CMP + H+ + Phosphatidylglycerophosphate (didodecanoyl, n-C12:0)  (cytosol)
   Genes: WP_072848911.1 or WP_072852696.1

11. Phosphatidylglycerol phosphate phosphatase (n-C14:0) (PGPP120), EC 3.1.3.27
   H2O + Phosphatidylglycerophosphate (didodecanoyl, n-C12:0) -> Phosphatidylglycerol (didodecanoyl, n-C12:0) + Phosphate  (cytosol)

12. Glycerol-3-phosphate acyltransferase (C14:0) (G3PAT140), EC 2.3.1.15
   Glycerol 3-phosphate + Myristoyl-ACP (n-C14:0ACP) -> 1-tetradecanoyl-sn-glycerol 3-phosphate + Acyl carrier protein  (cytosol)
   Genes: WP_072852151.1

13. 1-tetradecanoyl-sn-glycerol 3-phosphate O-acyltransferase (n-C14:0) (AGPAT140), EC 2.3.1.51
   1-tetradecanoyl-sn-glycerol 3-phosphate + Myristoyl-ACP (n-C14:0ACP) -> Acyl carrier protein + 1,2-ditetradecanoyl-sn-glycerol 3-phosphate  (cytosol)
   Genes: WP_072854385.1

14. CDP-diacylglycerol synthetase (n-C14:0) (DASYN140), EC 2.7.7.41
   CTP + H+ + 1,2-ditetradecanoyl-sn-glycerol 3-phosphate -> CDP-1,2-ditetradecanoylglycerol + Diphosphate  (cytosol)
   Genes: WP_072848369.1 or WP_072850136.1

15. Phosphatidylglycerol synthase (n-C14:0) (PGSA140)
   CDP-1,2-ditetradecanoylglycerol + Glycerol 3-phosphate -> CMP + H+ + Phosphatidylglycerophosphate (ditetradecanoyl, n-C14:0)  (cytosol)
   Genes: WP_072848911.1 or WP_072852696.1

16. Glycerol-3-phosphate acyltransferase (C16:0) (G3PAT160), EC 2.3.1.15
   Glycerol 3-phosphate + Palmitoyl-ACP (n-C16:0ACP) -> 1-hexadecanoyl-sn-glycerol 3-phosphate + Acyl carrier protein  (cytosol)
   Genes: WP_072852151.1 or WP_072852985.1

17. 1-hexadecanoyl-sn-glycerol 3-phosphate O-acyltransferase (n-C16:0) (AGPAT160), EC 2.3.1.51
   1-hexadecanoyl-sn-glycerol 3-phosphate + Palmitoyl-ACP (n-C16:0ACP) -> Acyl carrier protein + 1,2-dihexadecanoyl-sn-glycerol 3-phosphate  (cytosol)
   Genes: WP_072854385.1

18. CDP-diacylglycerol synthetase (n-C16:0) (DASYN160), EC 2.7.7.41
   CTP + H+ + 1,2-dihexadecanoyl-sn-glycerol 3-phosphate -> CDP-1,2-dihexadecanoylglycerol + Diphosphate  (cytosol)
   Genes: WP_072848369.1 or WP_072850136.1

19. Phosphatidylglycerol synthase (n-C16:0) (PGSA160), EC 2.7.8.5
   CDP-1,2-dihexadecanoylglycerol + Glycerol 3-phosphate -> CMP + H+ + Phosphatidylglycerophosphate (dihexadecanoyl, n-C16:0)  (cytosol)
   Genes: WP_072848911.1 or WP_072852696.1

20. Phosphatidylserine syntase (n-C16:0) (PSSA160), EC 2.7.8.8
   CDP-1,2-dihexadecanoylglycerol + L-Serine -> CMP + H+ + Phosphatidylserine (dihexadecanoyl, n-C16:0)  (cytosol)
   Genes: WP_084067847.1

21. Phosphatidylserine decarboxylase (n-C16:0) (PSD160), EC 4.1.1.65
   H+ + Phosphatidylserine (dihexadecanoyl, n-C16:0) -> CO2 + Phosphatidylethanolamine (dihexadecanoyl, n-C16:0)  (cytosol)

22. Glycerol-3-phosphate acyltransferase (C16:1) (G3PAT161), EC 2.3.1.15
   Glycerol 3-phosphate + Cis-hexadec-9-enoyl-[acyl-carrier protein] (n-C16:1) -> 1-hexadec-9-enoyl-sn-glycerol 3-phosphate + Acyl carrier protein  (cytosol)
   Genes: WP_072852151.1 or WP_072852985.1

23. 1-hexadec-7-enoyl-sn-glycerol 3-phosphate O-acyltransferase (n-C16:1) (AGPAT161), EC 2.3.1.51
   1-hexadec-9-enoyl-sn-glycerol 3-phosphate + Cis-hexadec-9-enoyl-[acyl-carrier protein] (n-C16:1) -> Acyl carrier protein + 1,2-dihexadec-9-enoyl-sn-glycerol 3-phosphate  (cytosol)
   Genes: WP_072854385.1

24. CDP-diacylglycerol synthetase (n-C16:1) (DASYN161), EC 2.7.7.41
   CTP + H+ + 1,2-dihexadec-9-enoyl-sn-glycerol 3-phosphate -> CDP-1,2-dihexadec-9-enoylglycerol + Diphosphate  (cytosol)
   Genes: WP_072848369.1 or WP_072850136.1

25. Phosphatidylglycerol synthase (n-C16:1) (PGSA161), EC 2.7.8.5
   CDP-1,2-dihexadec-9-enoylglycerol + Glycerol 3-phosphate -> CMP + H+ + Phosphatidylglycerophosphate (dihexadec-9-enoyl, n-C16:1)  (cytosol)
   Genes: WP_072848911.1 or WP_072852696.1

26. Phosphatidylglycerol phosphate phosphatase (n-C16:1) (PGPP161), EC 3.1.3.27
   H2O + Phosphatidylglycerophosphate (dihexadec-9-enoyl, n-C16:1) -> Phosphatidylglycerol (dihexadec-9-enoyl, n-C16:1) + Phosphate  (cytosol)

27. Glycerol-3-phosphate acyltransferase (C18:0) (G3PAT180), EC 2.3.1.15
   Glycerol 3-phosphate + Octadecanoyl-ACP (n-C18:0ACP) -> 1-octadecanoyl-sn-glycerol 3-phosphate + Acyl carrier protein  (cytosol)
   Genes: WP_072852151.1 or WP_072852985.1

28. 1-octadecanoyl-sn-glycerol 3-phosphate O-acyltransferase (n-C18:0) (AGPAT180), EC 2.3.1.51
   1-octadecanoyl-sn-glycerol 3-phosphate + Octadecanoyl-ACP (n-C18:0ACP) -> Acyl carrier protein + 1,2-dioctadecanoyl-sn-glycerol 3-phosphate  (cytosol)
   Genes: WP_072854385.1

29. CDP-diacylglycerol synthetase (n-C18:0) (DASYN180), EC 2.7.7.41
   CTP + H+ + 1,2-dioctadecanoyl-sn-glycerol 3-phosphate -> CDP-1,2-dioctadecanoylglycerol + Diphosphate  (cytosol)
   Genes: WP_072848369.1 or WP_072850136.1

30. Phosphatidylglycerol synthase (n-C18:0) (PGSA180), EC 2.7.8.5
   CDP-1,2-dioctadecanoylglycerol + Glycerol 3-phosphate -> CMP + H+ + Phosphatidylglycerophosphate (dioctadecanoyl, n-C18:0)  (cytosol)
   Genes: WP_072848911.1 or WP_072852696.1

31. Phosphatidylglycerol phosphate phosphatase (n-C18:0) (PGPP180), EC 3.1.3.27
   H2O + Phosphatidylglycerophosphate (dioctadecanoyl, n-C18:0) -> Phosphatidylglycerol (dioctadecanoyl, n-C18:0) + Phosphate  (cytosol)

32. Glycerol-3-phosphate acyltransferase (C18:1) (G3PAT181), EC 2.3.1.15
   Glycerol 3-phosphate + Cis-octadec-11-enoyl-[acyl-carrier protein] (n-C18:1) -> 1-octadec-11-enoyl-sn-glycerol 3-phosphate + Acyl carrier protein  (cytosol)
   Genes: WP_072852151.1 or WP_072852985.1

33. 1-octadec-7-enoyl-sn-glycerol 3-phosphate O-acyltransferase (n-C18:1) (AGPAT181), EC 2.3.1.51
   1-octadec-11-enoyl-sn-glycerol 3-phosphate + Cis-octadec-11-enoyl-[acyl-carrier protein] (n-C18:1) -> Acyl carrier protein + 1,2-dioctadec-11-enoyl-sn-glycerol 3-phosphate  (cytosol)
   Genes: WP_072854385.1

34. CDP-diacylglycerol synthetase (n-C18:1) (DASYN181), EC 2.7.7.41
   CTP + H+ + 1,2-dioctadec-11-enoyl-sn-glycerol 3-phosphate -> CDP-1,2-dioctadec-11-enoylglycerol + Diphosphate  (cytosol)
   Genes: WP_072848369.1 or WP_072850136.1

35. Phosphatidylglycerol synthase (n-C18:1) (PGSA181), EC 2.7.8.5
   CDP-1,2-dioctadec-11-enoylglycerol + Glycerol 3-phosphate -> CMP + H+ + Phosphatidylglycerophosphate (dioctadec-11-enoyl, n-C18:1)  (cytosol)
   Genes: WP_072848911.1 or WP_072852696.1

36. Phosphatidylglycerol phosphate phosphatase (n-C18:1) (PGPP181), EC 3.1.3.27
   H2O + Phosphatidylglycerophosphate (dioctadec-11-enoyl, n-C18:1) -> Phosphatidylglycerol (dioctadec-11-enoyl, n-C18:1) + Phosphate  (cytosol)

37. Glycerol-3-phosphate dehydrogenase (NAD) (G3PD1), EC 1.1.1.94
   Glycerol 3-phosphate + NAD+ <-> Dihydroxyacetone phosphate + H+ + NADH  (cytosol)
   Genes: WP_072852987.1

38. 2-acyl-glycerophospho-ethanolamine acyltransferase (n-C14:0) (2AGPEAT140)
   2-Acyl-sn-glycero-3-phosphoethanolamine (n-C14:0) + ATP + Tetradecanoate (n-C14:0) -> AMP + Phosphatidylethanolamine (ditetradecanoyl, n-C14:0) + Diphosphate  (cytosol)

39. 2-acyl-glycerophospho-glycerol acyltransferase (n-C14:0) (2AGPGAT140)
   2-Acyl-sn-glycero-3-phosphoglycerol (n-C14:0) + ATP + Tetradecanoate (n-C14:0) -> AMP + Phosphatidylglycerol (ditetradecanoyl, n-C14:0) + Diphosphate  (cytosol)

40. Lysophospholipase L2 (2-acylglycerophosphotidate, n-C16:0) (LPLIPAL2A160), EC 3.1.1.5
   2-hexadecanoyl-sn-glycerol 3-phosphate + H2O -> Glycerol 3-phosphate + 2 H+ + Hexadecanoate (n-C16:0)  (cytosol)

41. 2-acyl-glycerophospho-glycerol acyltransferase (n-C16:0) (2AGPGAT160)
   2-Acyl-sn-glycero-3-phosphoglycerol (n-C16:0) + ATP + Hexadecanoate (n-C16:0) -> AMP + Phosphatidylglycerol (dihexadecanoyl, n-C16:0) + Diphosphate  (cytosol)

42. Lysophospholipase L2 (2-acylglycerophosphoethanolamine, n-C16:0) (LPLIPAL2E160), EC 3.1.1.5
   2-Acyl-sn-glycero-3-phosphoethanolamine (n-C16:0) + H2O -> Sn-Glycero-3-phosphoethanolamine + H+ + Hexadecanoate (n-C16:0)  (cytosol)
   Genes: WP_072849083.1

43. Glycerophosphodiester phosphodiesterase (Glycerophosphoethanolamine) (GPDDA2), EC 3.1.4.46
   Sn-Glycero-3-phosphoethanolamine + H2O -> Ethanolamine + Glycerol 3-phosphate + H+  (cytosol)
   Genes: WP_072851275.1 or WP_072854441.1

44. Lysophospholipase L2 (2-acylglycerophosphoglycerol, n-C14:0) (LPLIPAL2G140)
   2-Acyl-sn-glycero-3-phosphoglycerol (n-C14:0) + H2O -> Glycerophosphoglycerol + H+ + Tetradecanoate (n-C14:0)  (cytosol)

45. Glycerophosphodiester phosphodiesterase (Glycerophosphoglycerol) (GPDDA4), EC 3.1.4.46
   Glycerophosphoglycerol + H2O -> Glycerol + Glycerol 3-phosphate + H+  (cytosol)
   Genes: WP_072854441.1

46. Lysophospholipase L2 (2-acylglycerophosphoglycerol, n-C16:0) (LPLIPAL2G160)
   2-Acyl-sn-glycero-3-phosphoglycerol (n-C16:0) + H2O -> Glycerophosphoglycerol + H+ + Hexadecanoate (n-C16:0)  (cytosol)

47. Phosphatidylglycerol phosphate phosphatase (periplasm, n-C14:0) (PGPP120pp), EC 3.1.3.27
   H2O + Phosphatidylglycerophosphate (didodecanoyl, n-C12:0) -> Phosphatidylglycerol (didodecanoyl, n-C12:0) + Phosphate  (periplasm)

48. Phospholipase A2 (phosphatidylglycerol, n-C12:0) (periplasm) (PLIPA2G120pp)
   H2O + Phosphatidylglycerol (didodecanoyl, n-C12:0) -> 1-Acyl-sn-glycero-3-phosphoglycerol (n-C12:0) + Dodecanoate (n-C12:0) + H+  (periplasm)

49. Lysophospholipase L1 (2-acylglycerophosphoglycerol, n-C12:0) (periplasm) (LPLIPAL1G120pp)
   1-Acyl-sn-glycero-3-phosphoglycerol (n-C12:0) + H2O -> Dodecanoate (n-C12:0) + Glycerophosphoglycerol + H+  (periplasm)

50. Phosphatidylglycerol phosphate phosphatase (periplasm, n-C14:0) (PGPP140pp)
   H2O + Phosphatidylglycerophosphate (ditetradecanoyl, n-C14:0) -> Phosphatidylglycerol (ditetradecanoyl, n-C14:0) + Phosphate  (periplasm)

51. Phospholipase A1 (phosphatidylglycerol, n-C14:0) (periplasm) (PLIPA1G140pp)
   H2O + Phosphatidylglycerol (ditetradecanoyl, n-C14:0) -> 2-Acyl-sn-glycero-3-phosphoglycerol (n-C14:0) + H+ + Tetradecanoate (n-C14:0)  (periplasm)

52. Phosphatidylglycerol phosphate phosphatase (periplasm, n-C16:0) (PGPP160pp), EC 3.1.3.27
   H2O + Phosphatidylglycerophosphate (dihexadecanoyl, n-C16:0) -> Phosphatidylglycerol (dihexadecanoyl, n-C16:0) + Phosphate  (periplasm)

53. Phospholipase A1 (phosphatidylglycerol, n-C16:0) (periplasm) (PLIPA1G160pp)
   H2O + Phosphatidylglycerol (dihexadecanoyl, n-C16:0) -> 2-Acyl-sn-glycero-3-phosphoglycerol (n-C16:0) + H+ + Hexadecanoate (n-C16:0)  (periplasm)

54. Phosphatidylglycerol phosphate phosphatase (periplasm, n-C16:1) (PGPP161pp), EC 3.1.3.27
   H2O + Phosphatidylglycerophosphate (dihexadec-9-enoyl, n-C16:1) -> Phosphatidylglycerol (dihexadec-9-enoyl, n-C16:1) + Phosphate  (periplasm)

55. Phospholipase A2 (phosphatidylglycerol, n-C16:1) (periplasm) (PLIPA2G161pp)
   H2O + Phosphatidylglycerol (dihexadec-9-enoyl, n-C16:1) -> 1-Acyl-sn-glycero-3-phosphoglycerol (n-C16:1) + H+ + Hexadecenoate (n-C16:1)  (periplasm)

56. Lysophospholipase L1 (2-acylglycerophosphoglycerol, n-C16:1) (periplasm) (LPLIPAL1G161pp)
   1-Acyl-sn-glycero-3-phosphoglycerol (n-C16:1) + H2O -> Glycerophosphoglycerol + H+ + Hexadecenoate (n-C16:1)  (periplasm)

57. Phosphatidylglycerol phosphate phosphatase (periplasm, n-C18:0) (PGPP180pp), EC 3.1.3.27
   H2O + Phosphatidylglycerophosphate (dioctadecanoyl, n-C18:0) -> Phosphatidylglycerol (dioctadecanoyl, n-C18:0) + Phosphate  (periplasm)

58. Phospholipase A2 (phosphatidylglycerol, n-C18:0) (periplasm) (PLIPA2G180pp)
   H2O + Phosphatidylglycerol (dioctadecanoyl, n-C18:0) -> 1-Acyl-sn-glycero-3-phosphoglycerol (n-C18:0) + H+ + Octadecanoate (n-C18:0)  (periplasm)

59. Lysophospholipase L1 (2-acylglycerophosphoglycerol, n-C18:0) (periplasm) (LPLIPAL1G180pp)
   1-Acyl-sn-glycero-3-phosphoglycerol (n-C18:0) + H2O -> Glycerophosphoglycerol + H+ + Octadecanoate (n-C18:0)  (periplasm)

60. Phosphatidylglycerol phosphate phosphatase (periplasm, n-C18:1) (PGPP181pp), EC 3.1.3.27
   H2O + Phosphatidylglycerophosphate (dioctadec-11-enoyl, n-C18:1) -> Phosphatidylglycerol (dioctadec-11-enoyl, n-C18:1) + Phosphate  (periplasm)

61. Phospholipase A2 (phosphatidylglycerol, n-C18:1) (periplasm) (PLIPA2G181pp)
   H2O + Phosphatidylglycerol (dioctadec-11-enoyl, n-C18:1) -> 1-Acyl-sn-glycero-3-phosphoglycerol (n-C18:1) + H+ + Octadecenoate (n-C18:1)  (periplasm)

62. Lysophospholipase L1 (2-acylglycerophosphoglycerol, n-C18:1) (periplasm) (LPLIPAL1G181pp)
   1-Acyl-sn-glycero-3-phosphoglycerol (n-C18:1) + H2O -> Glycerophosphoglycerol + H+ + Octadecenoate (n-C18:1)  (periplasm)

63. Phospholipase A1 (phosphatidate, n-C14:0) (periplasm) (PLIPA1A140pp), EC 3.1.1.32
   H2O + 1,2-ditetradecanoyl-sn-glycerol 3-phosphate -> 2-tetradecanoyl-sn-glycerol 3-phosphate + Tetradecanoate (n-C14:0)  (periplasm)

64. Phospholipase A1 (phosphatidate, n-C16:0) (periplasm) (PLIPA1A160pp), EC 3.1.1.32
   H2O + 1,2-dihexadecanoyl-sn-glycerol 3-phosphate -> 2-hexadecanoyl-sn-glycerol 3-phosphate + Hexadecanoate (n-C16:0)  (periplasm)

65. Phospholipase A1 (phosphatidylethanolamine, n-C12:0) (periplasm) (PLIPA1E120pp)
   H2O + Phosphatidylethanolamine (didodecanoyl, n-C12:0) -> 2-Acyl-sn-glycero-3-phosphoethanolamine (n-C12:0) + Dodecanoate (n-C12:0) + H+  (periplasm)

66. Phospholipase A1 (phosphatidylethanolamine, n-C14:0) (periplasm) (PLIPA1E140pp)
   H2O + Phosphatidylethanolamine (ditetradecanoyl, n-C14:0) -> 2-Acyl-sn-glycero-3-phosphoethanolamine (n-C14:0) + H+ + Tetradecanoate (n-C14:0)  (periplasm)

67. Phospholipase A1 (phosphatidylethanolamine, n-C14:1) (periplasm) (PLIPA1E141pp)
   H2O + Phosphatidylethanolamine (ditetradec-7-enoyl, n-C14:1) -> 2-Acyl-sn-glycero-3-phosphoethanolamine (n-C14:1) + H+ + Tetradecenoate (n-C14:1)  (periplasm)

68. Phospholipase A1 (phosphatidylethanolamine, n-C16:0) (periplasm) (PLIPA1E160pp), EC 3.1.1.32
   H2O + Phosphatidylethanolamine (dihexadecanoyl, n-C16:0) -> 2-Acyl-sn-glycero-3-phosphoethanolamine (n-C16:0) + H+ + Hexadecanoate (n-C16:0)  (periplasm)

69. Phospholipase A1 (phosphatidylethanolamine, n-C16:1) (periplasm) (PLIPA1E161pp)
   H2O + Phosphatidylethanolamine (dihexadec-9enoyl, n-C16:1) -> 2-Acyl-sn-glycero-3-phosphoethanolamine (n-C16:1) + H+ + Hexadecenoate (n-C16:1)  (periplasm)

70. Phospholipase A1 (phosphatidylethanolamine, n-C18:0) (periplasm) (PLIPA1E180pp), EC 3.1.1.32
   H2O + Phosphatidylethanolamine (dioctadecanoyl, n-C18:0) -> 2-Acyl-sn-glycero-3-phosphoethanolamine (n-C18:0) + H+ + Octadecanoate (n-C18:0)  (periplasm)

71. Phospholipase A1 (phosphatidylethanolamine, n-C18:1) (periplasm) (PLIPA1E181pp)
   H2O + Phosphatidylethanolamine (dioctadec-11-enoyl, n-C18:1) -> 2-Acyl-sn-glycero-3-phosphoethanolamine (n-C18:1) + H+ + Octadecenoate (n-C18:1)  (periplasm)

72. Sulfite reductase (SO3R)
   5 H+ + 3 NADH + Sulfite -> 3 H2O + Hydrogen sulfide + 3 NAD+  (cytosol)

Genes: WP_072854385.1, WP_072848369.1, WP_072850136.1, WP_072852151.1, WP_072852985.1, WP_072852987.1, WP_072851275.1, WP_072854441.1, WP_072849083.1, WP_072848911.1, WP_072852696.1, WP_084067847.1